Cyanoamino acid metabolism in an organism or community that the file does not name
Subsystem of PR_BF_Cellulose (itsamit/BovineGut), a genome-scale metabolic model of an organism or community that the file does not name. It holds 4 reactions and 4 genes.
The model file names no subsystems; reactions are grouped by the subsystem or pathway that their identifiers have in BiGG, VMH, KEGG or MetaCyc, so a group may be only a fragment of its pathway.

1. formamide hydro lyase cyanide forming, EC 2.7.1.59, 4.2.1.66, 5.1.3.8
   Formamide <=> HCN + H2O  (c0bf)
   Genes: fig|6666666.1032887.peg.4024

2. (Z)-phenylacetaldehyde-oxime hydro-lyase, EC 4.99.1.7
   (Z)-Phenylacetaldehyde oxime <=> Benzyl cyanide + H2O  (c0bf)
   Genes: fig|6666666.1032887.peg.2349

3. formamide hydro lyase cyanide forming, EC 2.7.1.59, 4.2.1.66, 5.1.3.8
   Formamide <=> HCN + H2O  (c0pr)
   Genes: fig|6666666.670881.peg.912

4. (Z)-phenylacetaldehyde-oxime hydro-lyase, EC 4.99.1.7
   (Z)-Phenylacetaldehyde oxime <=> Benzyl cyanide + H2O  (c0pr)
   Genes: fig|6666666.670881.peg.129

Genes: fig|6666666.1032887.peg.4024, fig|6666666.1032887.peg.2349, fig|6666666.670881.peg.912, fig|6666666.670881.peg.129